One subsystem of Pseudomonas_aeruginosa_PAO1_SEED_model (yw595/SEED), a genome-scale metabolic model of Pseudomonas aeruginosa PAO1: 9 reactions and 30 genes.

1. L-Isoleucine:2-oxoglutarate aminotransferase, EC 2.6.1.42
   2-Oxoglutarate + L-Isoleucine <-> L-Glutamate + 3MOP  (cytosol)
   Genes: peg.5010

2. rxn07434, EC 1.2.4.4
   TPP + H+ + 3MOP -> CO2 + 2-Methyl-1-hydroxybutyl-TPP  (cytosol)
   Genes: (peg.2247 and peg.2248) or (peg.3416 and peg.3417)

3. rxn07435, EC 1.2.4.4
   Lipoamide + 2-Methyl-1-hydroxybutyl-TPP <-> TPP + S-(2-Methylbutanoyl)-dihydrolipoamide-E  (cytosol)
   Genes: (peg.2247 and peg.2248) or (peg.3416 and peg.3417)

4. (S)-2-methylbutanoyl-CoA:enzyme N6-(dihydrolipoyl)lysine, EC 2.3.1.168
   Dihydrolipoamide + 2-Methylbutyryl-CoA <-> CoA + S-(2-Methylbutanoyl)-dihydrolipoamide-E  (cytosol)
   Genes: (peg.2249) or (peg.3415)

5. (2S,3S)-3-hydroxy-2-methylbutanoyl-CoA:NAD+ oxidoreductase, EC 1.1.1.35
   NAD + 2-methyl-3-hydroxy-butyryl-CoA <-> NADH + H+ + 2-Methylacetoacetyl-CoA  (cytosol)
   Genes: peg.5185

6. Propanoyl-CoA:acetyl-CoA C-acyltransferase, EC 2.3.1.16
   Acetyl-CoA + Propionyl-CoA <-> CoA + 2-Methylacetoacetyl-CoA  (cytosol)
   Genes: (peg.1737) or (peg.2001) or (peg.2940) or (peg.3013) or (peg.3454) or (peg.3924) or (peg.4783)

7. (2S,3S)-3-Hydroxy-2-methylbutanoyl-CoA hydro-liase, EC 4.2.1.17
   2-methyl-3-hydroxy-butyryl-CoA <-> H2O + Tiglyl-CoA  (cytosol)
   Genes: (peg.1241) or (peg.1738) or (peg.2767) or (peg.2841) or (peg.3014) or (peg.3426) or (peg.4330) or (peg.4977) or (peg.5185)

8. (S)-2-methylbutanoyl-CoA:acceptor 2,3-oxidoreductase, EC 1.3.99.3
   FAD + 2-Methylbutyryl-CoA <-> FADH2 + Tiglyl-CoA  (cytosol)
   Genes: (peg.4991) or (peg.747)

9. (S)-2-methylbutanoyl-CoA:oxygen 2,3-oxidoreductase, EC 1.3.99.2
   O2 + 2 2-Methylbutyryl-CoA -> 2 H2O + 2 Tiglyl-CoA  (cytosol)
   Genes: (peg.1632) or (peg.2552) or (peg.2815) or (peg.4435) or (peg.4976)

Genes: peg.5010, peg.5185, peg.1737, peg.2001, peg.2940, peg.3013, peg.3454, peg.3924, peg.4783, peg.2247, peg.2248, peg.3416, peg.3417, peg.2249, peg.3415, peg.1241, peg.1738, peg.2767, peg.2841, peg.3014, peg.3426, peg.4330, peg.4977, peg.4991, peg.747, peg.1632, peg.2552, peg.2815, peg.4435, peg.4976

Subsystem: Isoleucine degradation